Folate metabolism in Pseudomonas stutzeri 28a24
Subsystem of AGORA2 Pseudomonas stutzeri 28a24, a genome-scale metabolic model of Pseudomonas stutzeri 28a24, version 2.01. It holds 23 reactions and 18 genes.
Reactions are grouped by the subsystem they have in other AGORA2 strains.

- chorismate + L-glutamine → 4-amino-4-deoxychorismate + L-glutamate in the cytoplasm. 4-amino-4-deoxychorismate synthase (EC 2.6.1.85), encoded by Pseudomonas_stutzeri_28a24__.RAST.CDS.590 or Pseudomonas_stutzeri_28a24__.RAST.CDS.590 or Pseudomonas_stutzeri_28a24__.RAST.CDS.1831.
- 4-amino-4-deoxychorismate → 4-Aminobenzoate + H+ + Pyruvate in the cytoplasm. 4-aminobenzoate synthase (EC 4.1.3.38), encoded by Pseudomonas_stutzeri_28a24__.RAST.CDS.1402.
- 2-Amino-4-hydroxy-6-hydroxymethyl-7,8-dihydropteridine + 4-Aminobenzoate → Dihydropteroate + H2O in the cytoplasm. dihydropteroate synthase (EC 2.5.1.15), encoded by Pseudomonas_stutzeri_28a24__.RAST.CDS.938.
- ATP + Dihydropteroate + L-glutamate → ADP + 7,8-Dihydrofolate + H+ + phosphate in the cytoplasm. dihydrofolate synthase (EC 6.3.2.12), encoded by Pseudomonas_stutzeri_28a24__.RAST.CDS.2709 and Pseudomonas_stutzeri_28a24__.RAST.CDS.2709.
- 7,8-Dihydrofolate + NADP+ ⇌ Folate + NADPH in the cytoplasm. dihydrofolate reductase (EC 1.5.1.3), encoded by Pseudomonas_stutzeri_28a24__.RAST.CDS.1016 or Pseudomonas_stutzeri_28a24__.RAST.CDS.4048.
- 7,8-Dihydrofolate + H+ + NADPH ⇌ NADP+ + 5,6,7,8-Tetrahydrofolate in the cytoplasm. Dihydrofolate Reductase (EC 1.5.1.3), encoded by Pseudomonas_stutzeri_28a24__.RAST.CDS.1016 or Pseudomonas_stutzeri_28a24__.RAST.CDS.4048.
- ATP + L-glutamate + 5,6,7,8-Tetrahydrofolate → ADP + H+ + phosphate + Tetrahydrofolyl-[Glu](2) in the cytoplasm. TetrahydrofolateL-glutamate gamma-ligase (ADP-forming) (EC 6.3.2.17), encoded by Pseudomonas_stutzeri_28a24__.RAST.CDS.2709 and Pseudomonas_stutzeri_28a24__.RAST.CDS.2709.
- 2-Amino-4-hydroxy-6-hydroxymethyl-7,8-dihydropteridine diphosphate + 4-Aminobenzoate → Dihydropteroate + Diphosphate in the cytoplasm. dihydropteroate synthase (EC 2.5.1.15), encoded by Pseudomonas_stutzeri_28a24__.RAST.CDS.938.
- 10-Formyltetrahydrofolate + ATP + 4 L-glutamate → 10-formyltetrahydrofolate-[Glu](5) + ADP + 3 H2O + H+ + phosphate in the cytoplasm. Folylpolyglutamate Synthetase (10Fthf) (EC 6.3.2.17), encoded by Pseudomonas_stutzeri_28a24__.RAST.CDS.2709 and Pseudomonas_stutzeri_28a24__.RAST.CDS.2709.
- 7,8-dihydroneopterin 3-triphosphate(4-) + 3 H2O → Dihydroneopterin + 2 H+ + 3 phosphate in the cytoplasm. alkaline phosphatase (Dihydroneopterin) (EC 3.1.3.1), encoded by Pseudomonas_stutzeri_28a24__.RAST.CDS.3565.
- Dihydroneopterin → 2-Amino-4-hydroxy-6-hydroxymethyl-7,8-dihydropteridine + glycolaldehyde in the cytoplasm. dihydroneopterin aldolase (EC 4.1.2.25), encoded by Pseudomonas_stutzeri_28a24__.RAST.CDS.563.
- 2-Amino-4-hydroxy-6-hydroxymethyl-7,8-dihydropteridine + ATP → 2-Amino-4-hydroxy-6-hydroxymethyl-7,8-dihydropteridine diphosphate + AMP + H+ in the cytoplasm. 2-amino-4-hydroxy-6-hydroxymethyldihydropteridine diphosphokinase (EC 2.7.6.3), encoded by Pseudomonas_stutzeri_28a24__.RAST.CDS.564 or Pseudomonas_stutzeri_28a24__.RAST.CDS.961.
- meso-2,6-Diaminoheptanedioate + H2O + NADP+ ⇌ H+ + L-2-Amino-6-oxopimelate + NADPH + Ammonium in the cytoplasm. Meso-diaminopimelate D-dehydrogenase (EC 1.4.1.16), no gene assigned.
- 5-Formiminotetrahydrofolate + 2 H+ ⇌ 5,10-Methenyltetrahydrofolate + Ammonium in the cytoplasm. Formiminotetrahydrofolate Cyclodeaminase (Ec 4.3.1.4) (EC 3.2.1.18), encoded by Pseudomonas_stutzeri_28a24__.RAST.CDS.448.
- H2O + 5,10-Methenyltetrahydrofolate ⇌ 10-Formyltetrahydrofolate + H+ in the cytoplasm. Methenyltetrahydrofolate Cyclohydrolase (EC 3.5.4.9), encoded by Pseudomonas_stutzeri_28a24__.RAST.CDS.2377 and Pseudomonas_stutzeri_28a24__.RAST.CDS.2377.
- 10-Formyltetrahydrofolate + H2O → Formate + H+ + 5,6,7,8-Tetrahydrofolate in the cytoplasm. formyltetrahydrofolate deformylase (EC 3.5.1.10), encoded by Pseudomonas_stutzeri_28a24__.RAST.CDS.1041 or Pseudomonas_stutzeri_28a24__.RAST.CDS.753.
- 5,10-Methylenetetrahydrofolate + NADP+ ⇌ 5,10-Methenyltetrahydrofolate + NADPH in the cytoplasm. Methylenetetrahydrofolate Dehydrogenase (NADP) (EC 1.5.1.5), encoded by Pseudomonas_stutzeri_28a24__.RAST.CDS.2377 and Pseudomonas_stutzeri_28a24__.RAST.CDS.2377.
- 5-formyltetrahydrofolate(2-) + ATP → ADP + 5,10-Methenyltetrahydrofolate + phosphate in the cytoplasm. 5-Formethyltetrahydrofolate Cyclo-Ligase (EC 6.3.3.2), encoded by Pseudomonas_stutzeri_28a24__.RAST.CDS.4112.
- 5-Methyltetrahydrofolate + NADP+ ⇌ 2 H+ + 5,10-Methylenetetrahydrofolate + NADPH in the cytoplasm. methylenetetrahydrofolate reductase NADPH2 (EC 1.5.1.20), encoded by Pseudomonas_stutzeri_28a24__.RAST.CDS.3972.
- GTP + H2O → Formamidopyrimidine nucleoside triphosphate in the cytoplasm. GTP 7, 8-8, 9-Dihydrolase (EC 3.5.4.16), encoded by Pseudomonas_stutzeri_28a24__.RAST.CDS.1703.
- Formamidopyrimidine nucleoside triphosphate + H2O → 2,5-Diaminopyrimidine nucleoside triphosphate + Formate + H+ in the cytoplasm. Formamidopyrimidine Nucleoside Triphosphate 7, 8-8, 9-Dihydrolase (EC 3.5.4.16), encoded by Pseudomonas_stutzeri_28a24__.RAST.CDS.1703.
- 2,5-Diaminopyrimidine nucleoside triphosphate → 2,5-Diamino-6-(5-triphosphoryl-3,4-trihydroxy-2-oxopentyl)- amino-4-oxopyrimidine in the cytoplasm. GTP 7, 8-8, 9-Dihydrolase (EC 3.5.4.16), encoded by Pseudomonas_stutzeri_28a24__.RAST.CDS.1703.
- 7,8-dihydroneopterin 3-triphosphate(4-) + H2O → 2,5-Diamino-6-(5-triphosphoryl-3,4-trihydroxy-2-oxopentyl)- amino-4-oxopyrimidine in the cytoplasm. 2-Amino-4-Hydroxy-6- (Erythro-1, 2, 3-Trihydroxypropyl) Dihydropteridine Triphosphate 7, 8-8, 9-Dihydrolase (EC 3.5.4.16), encoded by Pseudomonas_stutzeri_28a24__.RAST.CDS.1703.